A KEGG organism pathway
Organism: Flavobacteriaceae bacterium 3519-10 (Prokaryotes > Bacteria > Bacteroidota > unclassified Flavobacteriaceae)
Derived from the reference map by orthology, which does not show that the pathway is active here.

Reaction sequence 1:
Step 1: D-Fructose 6-phosphate + D-Glyceraldehyde 3-phosphate <=> D-Erythrose 4-phosphate + D-Xylulose 5-phosphate (R01067, EC 2.2.1.1). Catalysed by transketolase: FIC_00505, FIC_00506.
Step 2: D-Erythrose 4-phosphate + D-Fructose 6-phosphate <=> Sedoheptulose 7-phosphate + D-Glyceraldehyde 3-phosphate. Sedoheptulose 7-phosphate + D-Glyceraldehyde 3-phosphate <=> D-Erythrose 4-phosphate + D-Fructose 6-phosphate (R08575, EC 2.2.1.2). Catalysed by transaldolase: FIC_01004.
Step 3: Sedoheptulose 7-phosphate + D-Glyceraldehyde 3-phosphate <=> D-Ribose 5-phosphate + D-Xylulose 5-phosphate (R01641, EC 2.2.1.1). Catalysed by transketolase: FIC_00505, FIC_00506.
Step 4: D-Xylulose 5-phosphate <=> D-Ribulose 5-phosphate. D-Ribulose 5-phosphate <=> D-Xylulose 5-phosphate (R01529, EC 5.1.3.1). Catalysed by ribulose-phosphate 3-epimerase: FIC_01357.
Step 5: D-Ribulose 5-phosphate <=> D-Ribose 5-phosphate. D-Ribose 5-phosphate <=> D-Ribulose 5-phosphate (R01056, EC 5.3.1.6). Catalysed by ribose 5-phosphate isomerase B: FIC_00001.

Reaction sequence 2 (genes listed for only part of it):
Step 1: beta-D-Glucose 6-phosphate => D-Glucono-1,5-lactone 6-phosphate. Reaction R02736 or R10907. No gene is listed for this step.
Step 2: D-Glucono-1,5-lactone 6-phosphate => 6-Phospho-D-gluconate. Reaction R02035. No gene is listed for this step.
Step 3: 6-Phospho-D-gluconate => D-Ribulose 5-phosphate. Reaction R01528 or R10221. No gene is listed for this step.
Step 4: D-Ribulose 5-phosphate <=> D-Xylulose 5-phosphate. Reaction R01529 (FIC_01357), as in step 4 of reaction sequence 1.
Step 5: From the product of step 3: D-Ribulose 5-phosphate <=> D-Ribose 5-phosphate. Reaction R01056 (FIC_00001), as in step 5 of reaction sequence 1.
Step 6: D-Ribose 5-phosphate + D-Xylulose 5-phosphate <=> Sedoheptulose 7-phosphate + D-Glyceraldehyde 3-phosphate. Reaction R01641 (FIC_00505, FIC_00506), as in step 3 of reaction sequence 1.
Step 7: Sedoheptulose 7-phosphate + D-Glyceraldehyde 3-phosphate <=> D-Erythrose 4-phosphate + D-Fructose 6-phosphate. Reaction R08575 (FIC_01004), as in step 2 of reaction sequence 1.
Step 8: D-Erythrose 4-phosphate + D-Xylulose 5-phosphate <=> D-Fructose 6-phosphate + D-Glyceraldehyde 3-phosphate. Reaction R01067 (FIC_00505, FIC_00506), as in step 1 of reaction sequence 1.
Step 9: D-Fructose 6-phosphate <=> alpha-D-Glucose 6-phosphate. alpha-D-Glucose 6-phosphate <=> D-Fructose 6-phosphate (R13199, EC 5.3.1.9). Catalysed by glucose-6-phosphate isomerase: FIC_00127.
Step 10: alpha-D-Glucose 6-phosphate <=> beta-D-Glucose 6-phosphate (R02739, EC 5.3.1.9). Catalysed by glucose-6-phosphate isomerase: FIC_00127.

Reaction sequence 3 (genes listed for only part of it):
Step 1: D-Ribulose 5-phosphate + Formaldehyde <=> D-arabino-Hex-3-ulose 6-phosphate. Reaction R05338. No gene is listed for this step.
Step 2: D-arabino-Hex-3-ulose 6-phosphate <=> D-Fructose 6-phosphate. Reaction R05339. No gene is listed for this step.
Step 3: D-Fructose 6-phosphate => D-Fructose 1,6-bisphosphate. ATP + D-Fructose 6-phosphate <=> ADP + D-Fructose 1,6-bisphosphate (R00756, EC 2.7.1.11). Catalysed by 6-phosphofructokinase 1: FIC_00682.
Step 4: D-Fructose 1,6-bisphosphate <=> D-Glyceraldehyde 3-phosphate. D-Fructose 1,6-bisphosphate <=> Glycerone phosphate + D-Glyceraldehyde 3-phosphate (R01068, EC 4.1.2.13). Catalysed by fructose-bisphosphate aldolase, class II: FIC_02496.

Further reactions:
- 2-Dehydro-3-deoxy-6-phospho-D-gluconate <=> D-Glyceraldehyde 3-phosphate + Pyruvate (R05605, EC 4.1.2.14). Catalysed by 2-dehydro-3-deoxyphosphogluconate aldolase / (4S)-4-hydroxy-2-oxoglutarate aldolase: FIC_01886.
- D-Ribose 5-phosphate <=> 5-Phospho-alpha-D-ribose 1-diphosphate. ATP + D-Ribose 5-phosphate <=> AMP + 5-Phospho-alpha-D-ribose 1-diphosphate (R01049, EC 2.7.6.1). Catalysed by ribose-phosphate pyrophosphokinase: FIC_02548.
- 2-Dehydro-3-deoxy-D-gluconate => 2-Dehydro-3-deoxy-6-phospho-D-gluconate. ATP + 2-Dehydro-3-deoxy-D-gluconate <=> ADP + 2-Dehydro-3-deoxy-6-phospho-D-gluconate (R01541, EC 2.7.1.45). Catalysed by 2-dehydro-3-deoxygluconokinase: FIC_01888.
- D-Fructose 1,6-bisphosphate => D-Fructose 6-phosphate. D-Fructose 1,6-bisphosphate + H2O <=> D-Fructose 6-phosphate + Orthophosphate (R00762, EC 3.1.3.11). Catalysed by fructose-1,6-bisphosphatase I: FIC_01896.
- alpha-D-Glucose 6-phosphate <=> beta-D-Fructose 6-phosphate (R02740, EC 5.3.1.9). Catalysed by glucose-6-phosphate isomerase: FIC_00127.
- D-Ribose <=> D-Ribose 5-phosphate. ATP + D-Ribose <=> ADP + D-Ribose 5-phosphate (R01051, EC 2.7.1.15). Catalysed by ribokinase: FIC_02271.
- alpha-D-Ribose 1-phosphate <=> D-Ribose 5-phosphate (R01057, EC 5.4.2.2). Catalysed by phosphoglucomutase: FIC_01434.
- 2-Deoxy-D-ribose 5-phosphate <=> D-Glyceraldehyde 3-phosphate. 2-Deoxy-D-ribose 5-phosphate <=> D-Glyceraldehyde 3-phosphate + Acetaldehyde (R01066, EC 4.1.2.4). Catalysed by deoxyribose-phosphate aldolase: FIC_01837.
- Deoxyribose <=> 2-Deoxy-D-ribose 5-phosphate. 2-Deoxy-D-ribose 5-phosphate + ADP <=> Deoxyribose + ATP (R02750, EC 2.7.1.15). Catalysed by ribokinase: FIC_02271.

The pathway described above: Pentose phosphate pathway - Flavobacteriaceae bacterium 3519-10
KEGG pathway fba00030
Class: Metabolism > Carbohydrate metabolism

The pentose phosphate pathway is a process of glucose turnover that produces NADPH as reducing equivalents and pentoses as essential parts of nucleotides. There are two different phases in the pathway. One is irreversible oxidative phase in which glucose-6P is converted to ribulose-5P by oxidative decarboxylation, and NADPH is generated. The other is reversible non-oxidative phase in which phosphorylated sugars are interconverted to generate xylulose-5P, ribulose-5P, and ribose-5P. Phosphoribosyl pyrophosphate (PRPP) formed from ribose-5P is an activated compound used in the biosynthesis of histidine and purine/pyrimidine nucleotides. This pathway map also shows the Entner-Doudoroff pathway where 6-P-gluconate is dehydrated and then cleaved into pyruvate and glyceraldehyde-3P.

Modules complete in this genome:
- PRPP biosynthesis, ribose-5P => PRPP (M00005)
- Pentose phosphate pathway, non-oxidative phase, fructose-6P => ribose-5P (M00007)
- Galacturonate degradation, bacteria, galacturonate => pyruvate + glyceraldehyde-3P (M00631)
